Glyoxylate and dicarboxylate metabolism in Lacticaseibacillus paracasei
Subsystem of Lactobacillus paracasei strain 1316.rep2_LPAR (Tjmoutinho/Lactobacillus), a genome-scale metabolic model of Lacticaseibacillus paracasei. It holds 6 reactions and 6 genes.
The model file names no subsystems; reactions are grouped by the subsystem or pathway that their identifiers have in BiGG, VMH, KEGG or MetaCyc, so a group may be only a fragment of its pathway.

- NAD + Glycine + Tetrahydrofolate <=> NADH + CO2 + NH3 + 5-10-Methylenetetrahydrofolate in the cytosol. glycine synthase (EC 1.4.4.2, 1.8.1.4, 2.1.2.10), encoded by 1597_._18_._peg_._1806.
- H2O + 2-Phosphoglycolate => Phosphate + Glycolate in the cytosol. 2-Phosphoglycolate phosphohydrolase (EC 3.1.3.18), encoded by 1597_._18_._peg_._152.
- NADP + Glycolate <=> NADPH + Glyoxalate + H+ in the cytosol. Glycolate:NADP+ oxidoreductase (EC 1.1.1.26, 1.1.1.79), encoded by 1597_._18_._peg_._1092 and 1597_._18_._peg_._1092.
- NAD + Glycolate <=> NADH + Glyoxalate + H+ in the cytosol. Glycolate:NAD+ oxidoreductase (EC 1.1.1.26, 1.1.1.29, 1.1.99.14), encoded by (1597_._18_._peg_._1092 and 1597_._18_._peg_._1092) or 1597_._18_._peg_._1092.
- H+ + Hydroxypyruvate <=> CO2 + Glycolaldehyde in the cytosol. hydroxypyruvate carboxy-lyase (glycolaldehyde-forming) (EC 4.1.1.40), encoded by 1597_._18_._peg_._8 or 1597_._18_._peg_._9.
- H2O + NAD + Glycolaldehyde => NADH + 2 H+ + Glycolate in the cytosol. glycolaldehyde:NAD+ oxidoreductase (EC 1.2.1.21), encoded by 1597_._18_._peg_._1635.

Genes: 1597_._18_._peg_._1092, 1597_._18_._peg_._1635, 1597_._18_._peg_._1806, 1597_._18_._peg_._152, 1597_._18_._peg_._8, 1597_._18_._peg_._9